Drug metabolism in Enterococcus faecium E2297
Subsystem of AGORA2 Enterococcus faecium E2297, a genome-scale metabolic model of Enterococcus faecium E2297, version 2.01. It holds 4 reactions and 2 genes.

1. Chloramphenicol Microbiota nitroreduction
   Chloramphenicol + H+ + NADPH <=> H2O + NADP+ + Nitrosochloramphenicol  (cytosol)
   Genes: 1138920.3.2110.peg

2. Clonazepam Microbiota nitroreduction
   Clonazepam + 3 H+ + 3 NADPH <=> 7-Aminoclonazepam + 2 H2O + 3 NADP+  (cytosol)
   Genes: 1138920.3.2110.peg

3. Cytidine Deaminase (Gemcitabine)
   Gemcitabine + H2O + H+ => 2,2-Difluorodeoxyuridine + Ammonium  (cytosol)
   Genes: 1138920.3.1652.peg

4. Nitrazepam Microbiota nitroreduction
   3 H+ + 3 NADPH + Nitrazepam, Benzalin, Neozepam <=> 7-Amino Nitrozepam + 2 H2O + 3 NADP+  (cytosol)
   Genes: 1138920.3.2110.peg